Reactions with no subsystem in Staphylococcus aureus subsp. aureus MW2 (part 4 of 4)
Subsystem of Staphylococcus_aureus_subsp._aureus_MW2_SEED_model (yw595/SEED), a genome-scale metabolic model of Staphylococcus aureus subsp. aureus MW2. It holds 598 reactions and 238 genes.

442. succinate dehyrdogenase (rxn10126)
   FADH2 + Ubiquinone-8 <-> FAD + Ubiquinol-8  (cytosol)
   Genes: peg.1031 and peg.1032 and peg.1031

443. dCMP aminohydrolase (rxn01217), EC 3.5.4.12
   H2O + H+ + dCMP -> NH3 + dUMP  (cytosol)
   Genes: peg.1540

444. 5'-nucleotidase (dUMP) (rxn01521), EC 3.1.3.5
   H2O + dUMP -> Phosphate + H+ + Deoxyuridine  (cytosol)
   Genes: UNIVERSAL

445. rxn11684, EC 2.5.1.-
   Dehydrosqualene -> 2 Farnesyldiphosphate  (cytosol)
   Genes: peg.2483

446. Heme O synthase (rxn08707), EC 2.5.1.-
   H2O + Heme + Farnesyldiphosphate <-> PPi + hemeO  (cytosol)
   Genes: peg.999

447. trans,trans-Farnesyl-diphosphate:isopentenyl-diphosphate (rxn01486), EC 2.5.1.29
   Isopentenyldiphosphate + Farnesyldiphosphate -> PPi + Geranylgeranyl diphosphate  (cytosol)
   Genes: peg.1359

448. GGTT (rxn05287), EC 2.5.1.81
   Isopentenyldiphosphate + Geranylgeranyl diphosphate -> PPi + pendp  (cytosol)
   Genes: peg.1359

449. PPTT (rxn03892), EC 2.5.1.33
   Isopentenyldiphosphate + pendp -> PPi + all-trans-Hexaprenyl diphosphate  (cytosol)
   Genes: peg.1359

450. trans-hexaprenyltranstransferase (rxn03891), EC 2.5.1.30
   Isopentenyldiphosphate + all-trans-Hexaprenyl diphosphate -> PPi + all-trans-Heptaprenyl diphosphate  (cytosol)
   Genes: peg.1359

451. rxn12008, EC 2.5.1.-
   Isopentenyldiphosphate + all-trans-Heptaprenyl diphosphate -> PPi + Farnesylfarnesylgeraniol  (cytosol)
   Genes: AUTOCOMPLETION

452. Hydroxybenzoate octaprenyltransferase (rxn03893), EC 2.5.1.-
   4-Hydroxybenzoate + Farnesylfarnesylgeraniol -> PPi + 3-Octaprenyl-4-hydroxybenzoate  (cytosol)
   Genes: AUTOCOMPLETION

453. Octaprenyl-hydroxybenzoate decarboxylase (rxn03393), EC 4.1.1.-
   H+ + 3-Octaprenyl-4-hydroxybenzoate -> CO2 + 2-Octaprenylphenol  (cytosol)
   Genes: AUTOCOMPLETION

454. rxn03394, EC 1.14.13.-
   NADPH + O2 + H+ + 2-Octaprenylphenol -> H2O + NADP + 2-Octaprenyl-6-hydroxyphenol  (cytosol)
   Genes: AUTOCOMPLETION

455. Lysophospholipase L1 (2-acylglycerophosphoethanolamine, n-C18:0) (periplasm) (rxn08808), EC 3.1.1.5
   H2O + H+ + L-2-Lysophosphatidylethanolamine -> Glycerophosphoethanolamine + ocdca  (cytosol)
   Genes: (peg.1185) or (peg.1706)

456. (S)-Hydroxyhexanoyl-CoA hydro-lyase (rxn03250), EC 4.2.1.17
   (S)-Hydroxyhexanoyl-CoA <-> H2O + (2E)-Hexenoyl-CoA  (cytosol)
   Genes: peg.208

457. acyl-CoA dehydrogenase (hexanoyl-CoA) (rxn10010), EC 1.3.99.3
   NADH + H+ + (2E)-Hexenoyl-CoA -> NAD + Hexanoyl-CoA  (cytosol)
   Genes: (peg.2203) or (peg.149)

458. Fe3+-ABC transport (rxn05195), EC 3.6.3.30, 7.2.2.e
   H2O [cytosol] + ATP [cytosol] + fe3 [extracellular] -> ADP [cytosol] + Phosphate [cytosol] + H+ [cytosol] + fe3 [cytosol]
   Genes: UNIVERSAL

459. Xanthine ion-coupled transport (rxn05202), EC 2.A.40.-.-
   H+ [extracellular] + XAN [extracellular] <-> H+ [cytosol] + XAN [cytosol]
   Genes: peg.365

460. Nickel-ABC transport (rxn05174), EC 3.6.3.24, 7.2.2.i
   H2O [cytosol] + ATP [cytosol] + Ni2+ [extracellular] -> ADP [cytosol] + Phosphate [cytosol] + H+ [cytosol] + Ni2+ [cytosol]
   Genes: peg.2617

461. Dipeptide transport via ABC system (gly-asp) (rxn05537), EC 3.6.3.23
   H2O [cytosol] + ATP [cytosol] + gly-asp-L [extracellular] -> ADP [cytosol] + Phosphate [cytosol] + H+ [cytosol] + gly-asp-L [cytosol]
   Genes: peg.183

462. Ferrichrome ABC transport (rxn05188)
   H2O [cytosol] + ATP [cytosol] + Ferrichrome [extracellular] -> ADP [cytosol] + Phosphate [cytosol] + H+ [cytosol] + Ferrichrome [cytosol]
   Genes: (peg.921) or (peg.2101 and peg.2102 and peg.2103)

463. Ribonucleotide reductase: GDP (rxn05233), EC 1.17.4.1
   GDP + trdrd -> H2O + dGDP + trdox  (cytosol)
   Genes: peg.692 and peg.693 and peg.692 and peg.692 and peg.693 and peg.694

464. ATP pyrophosphate-lyase (cyclizing) (rxn00065), EC 4.6.1.1
   ATP -> PPi + cAMP  (cytosol)
   Genes: peg.885

465. sulfate transport in via proton symport (rxn05651), EC 2.A.53.-.-
   Sulfate [extracellular] + H+ [extracellular] <-> Sulfate [cytosol] + H+ [cytosol]
   Genes: UNIVERSAL

466. O2 transport via diffusion (rxn05468)
   O2 [extracellular] <-> O2 [cytosol]
   Genes: none (spontaneous)

467. ATP:GTP 3'-pyrophosphotransferase (rxn00303), EC 2.7.6.5
   ATP + GTP <-> AMP + Guanosine 5'-triphosphate,3'-diphosphate  (cytosol)
   Genes: peg.1584

468. L-lactate reversible transport via proton symport (rxn05602)
   H+ [extracellular] + L-Lactate [extracellular] <-> H+ [cytosol] + L-Lactate [cytosol]
   Genes: (peg.83) or (peg.2287)

469. CO2 transport via diffusion (rxn05467)
   CO2 [extracellular] <-> CO2 [cytosol]
   Genes: none (spontaneous)

470. Undecaprenyl-diphospho-N-acetylmuramoyl-(N-acetylglucosamine)- (rxn03406), EC 6.3.1.2
   ATP + NH3 + Undecaprenyl-diphospho-N-acetylmuramoyl-(N-acetylglucosamine)-L-alanyl-D-glutamyl-L-lysyl-D-alanyl-D-alanine -> ADP + Phosphate + H+ + Undecaprenyl-diphospho-N-acetylmuramoyl-(N-acetylglucosamine)-L-alanyl-D-glutaminyl-L-lysyl-D-alanyl-D-alanine  (cytosol)
   Genes: peg.1192

471. Dipeptide transport via ABC system (ala-gly) (rxn05542), EC 3.6.3.23, 3.A.1.5.-
   H2O [cytosol] + ATP [cytosol] + L-alanylglycine [extracellular] -> ADP [cytosol] + Phosphate [cytosol] + H+ [cytosol] + L-alanylglycine [cytosol]
   Genes: peg.183

472. L-2-amino-3-oxobutanoate decarboxylation (spontaneous) (rxn02666)
   H+ + L-2-Amino-acetoacetate -> CO2 + Aminoacetone  (cytosol)
   Genes: none (spontaneous)

473. (S)-Hydroxydecanoyl-CoA hydro-lyase (rxn03245), EC 4.2.1.17
   (S)-Hydroxydecanoyl-CoA <-> H2O + (2E)-Decenoyl-CoA  (cytosol)
   Genes: peg.208

474. acyl-CoA dehydrogenase (decanoyl-CoA) (rxn10012), EC 1.3.99.3
   NADH + H+ + (2E)-Decenoyl-CoA -> NAD + Decanoyl-CoA  (cytosol)
   Genes: (peg.2203) or (peg.149)

475. O-Phospho-4-hydroxy-L-threonine phospho-lyase (adding water) (rxn03446), EC 4.2.3.1
   H2O + 4-(Phosphonooxy)-threonine -> Phosphate + H+ + 4-Hydroxy-L-threonine  (cytosol)
   Genes: peg.1216

476. 4-Guanidinobutanamide amidohydrolase (rxn02275), EC 3.5.1.4
   H2O + 4-Guanidinobutanamide -> NH3 + 4-Guanidinobutanoate  (cytosol)
   Genes: peg.1958

477. Cob(1)alamin transport via ABC system (rxn10147), EC 3.6.3.33
   H2O [cytosol] + ATP [cytosol] + Cbl [extracellular] -> ADP [cytosol] + Phosphate [cytosol] + H+ [cytosol] + Cbl [cytosol]
   Genes: peg.573

478. aldehyde dehydrogenase (aminoacetaldehyde, NAD) (rxn05735)
   H2O + NAD + Aminoacetaldehyde <-> NADH + Glycine + 2 H+  (cytosol)
   Genes: (peg.2046) or (peg.1861)

479. Glycine transporter (rxn05218)
   Glycine [extracellular] <-> Glycine [cytosol]
   Genes: (peg.2362) or (peg.1640)

480. glycine transport in/out via proton symport (rxn05582), EC 2.A.3.1.-
   Glycine [extracellular] + H+ [extracellular] <-> Glycine [cytosol] + H+ [cytosol]
   Genes: (peg.2362) or (peg.1640)

481. dihydroxy-acid dehydratase (2,3-dihydroxy-3-methylpentanoate) (rxn09889), EC 4.2.1.9
   2,3-Dihydroxy-3-methylvalerate -> H2O + (R)-2-Oxo-3-methylpentanoate  (cytosol)
   Genes: peg.1977

482. rxn04457
   H+ + 5-Hydroxy-2-oxo-4-ureido-2,5-dihydro-1H-imidazole-5-carboxylate -> CO2 + (R)-Allantoin  (cytosol)
   Genes: UNIVERSAL

483. 2-phenylacetamide amidohydrolase (rxn01843), EC 3.5.1.4
   H2O + H+ + 2-Phenylacetamide -> NH3 + PACT  (cytosol)
   Genes: peg.1958

484. cytochrome oxidase bo3 (ubiquinol-8: 2.5 protons) (rxn10113)
   0.5 O2 [cytosol] + 2.5 H+ [cytosol] + Ubiquinol-8 [cytosol] -> H2O [cytosol] + 2.5 H+ [extracellular] + Ubiquinone-8 [cytosol]
   Genes: peg.968 and peg.968 and peg.969

485. Carnitine-ABC transport (rxn05180)
   H2O [cytosol] + ATP [cytosol] + Carnitine [extracellular] -> ADP [cytosol] + Phosphate [cytosol] + H+ [cytosol] + Carnitine [cytosol]
   Genes: peg.2369 and peg.2370 and peg.2371 and peg.2372 and peg.2369 and peg.2370 and peg.2371 and peg.2369 and peg.2369 and peg.2370

486. nitrate transport in via proton symport (rxn05627)
   H+ [extracellular] + Nitrate [extracellular] <-> H+ [cytosol] + Nitrate [cytosol]
   Genes: peg.2308

487. nitrate reductase (rxn05748), EC 1.7.99.4
   2 H+ [cytosol] + Nitrate [cytosol] + mql7 [cytosol] <-> H2O [cytosol] + 2 H+ [extracellular] + Nitrite [cytosol] + Menaquinone 7 [cytosol]
   Genes: peg.2316 and peg.2317 and peg.2318 and peg.2319 and peg.2316 and peg.2316 and peg.2317 and peg.2318 and peg.2316 and peg.2317

488. nitrite transport out via proton antiport (rxn05626)
   H+ [extracellular] + Nitrite [cytosol] -> H+ [cytosol] + Nitrite [extracellular]
   Genes: peg.2308

489. nitrite transport in via proton symport (rxn05625)
   H+ [extracellular] + Nitrite [extracellular] <-> H+ [cytosol] + Nitrite [cytosol]
   Genes: peg.2308

490. Nitrite:(acceptor) oxidoreductase (rxn00820), EC 1.7.99.4
   Nitrite + Cytochrome c3+ <-> Cytochrome c2+ + Nitrate  (cytosol)
   Genes: peg.2316 and peg.2317

491. ammonium-hydroxide:NADP+ oxidoreductase (rxn00568), EC 1.7.1.4
   3 NADH + 5 H+ + Nitrite -> 2 H2O + 3 NAD + NH3  (cytosol)
   Genes: peg.2321 and peg.2322 and peg.2321

492. ammonium-hydroxide:NAD(P)+ oxidoreductase (rxn00569), EC 1.7.1.4
   3 NADPH + 5 H+ + Nitrite -> 2 H2O + 3 NADP + NH3  (cytosol)
   Genes: peg.2321 and peg.2322

493. Ribonucleotide reductase: ADP (rxn05231), EC 1.17.4.1
   ADP + trdrd -> H2O + dADP + trdox  (cytosol)
   Genes: peg.692 and peg.693 and peg.692 and peg.692 and peg.693 and peg.694

494. Dipeptide transport via ABC system (gly-met) (rxn05535), EC 3.6.3.23, 3.A.1.5.-
   H2O [cytosol] + ATP [cytosol] + Gly-Met [extracellular] -> ADP [cytosol] + Phosphate [cytosol] + H+ [cytosol] + Gly-Met [cytosol]
   Genes: peg.183

495. Uracil ion-coupled transport (rxn05197), EC 2.A.40.-.-
   H+ [extracellular] + Uracil [extracellular] <-> H+ [cytosol] + Uracil [cytosol]
   Genes: peg.1082

496. (S)-Hydroxyhexanoyl-CoA:NAD+ oxidoreductase (rxn03249), EC 1.1.1.35
   NAD + (S)-Hydroxyhexanoyl-CoA <-> NADH + H+ + 3-Oxohexanoyl-CoA  (cytosol)
   Genes: (peg.2269) or (peg.208)

497. UTP:cytidine 5'-phosphotransferase (rxn00368), EC 2.7.1.48
   UTP + Cytidine <-> UDP + CMP  (cytosol)
   Genes: peg.1561

498. anteisopentadecanoyl-UDP-glucosyltransferase (monoglucosyl) (rxn10287)
   UDP-glucose + 1,2-Dianteisopentadecanoyl-sn-glycerol <-> UDP + Monoglucosyl-1,2 dianteisopentadecanoylglycerol  (cytosol)
   Genes: peg.898

499. anteisopentadecanoyl-UDP-glucosyltransferase (diglucosyl) (rxn10278)
   UDP-glucose + Monoglucosyl-1,2 dianteisopentadecanoylglycerol <-> UDP + Diglucosyl-1,2 dianteisopentadecanoylglycerol  (cytosol)
   Genes: peg.898

500. Dipeptide transport via ABC system (ala-his) (rxn05543), EC 3.6.3.23, 3.A.1.5.-
   H2O [cytosol] + ATP [cytosol] + Ala-His [extracellular] -> ADP [cytosol] + Phosphate [cytosol] + H+ [cytosol] + Ala-His [cytosol]
   Genes: peg.183

501. Cysteine uptake (rxn05237), EC 3.6.3.21
   H2O [cytosol] + ATP [cytosol] + L-Cysteine [extracellular] -> ADP [cytosol] + Phosphate [cytosol] + H+ [cytosol] + L-Cysteine [cytosol]
   Genes: peg.2336

502. arginine/ornithine antiporter (rxn10131)
   L-Arginine [extracellular] + Ornithine [cytosol] <-> L-Arginine [cytosol] + Ornithine [extracellular]
   Genes: (peg.1052) or (peg.2554)

503. L-Arginine,NADPH:oxygen oxidoreductase (nitric-oxide-forming) (rxn00400), EC 1.14.13.39
   NADPH + O2 + L-Arginine <-> H2O + NADP + N-(omega)-Hydroxyarginine  (cytosol)
   Genes: peg.1855

504. N-(omega)-Hydroxyarginine,NADPH:oxygen oxidoreductase (rxn00082), EC 1.14.13.39
   NADPH + O2 + 2 N-(omega)-Hydroxyarginine <-> NADP + 3 H+ + 2 Citrulline + 2 NO  (cytosol)
   Genes: peg.1855

505. nitric oxide, NADPH2:oxygen oxidoreductase (rxn03991), EC 1.14.12.17
   NADPH + 2 O2 + 2 NO -> NADP + H+ + 2 Nitrate  (cytosol)
   Genes: peg.216

506. nitric oxide, NAD(P)H2:oxygen oxidoreductase (rxn03990), EC 1.14.12.17
   NADH + 2 O2 + 2 NO -> NAD + H+ + 2 Nitrate  (cytosol)
   Genes: peg.216

507. anteisopentadecanoyl-lipoteichoic acid synthesis (n=24), linked, N-acetylglucosamine substituted (rxn10314), EC 2.7.8.-
   24 UDP-N-acetylglucosamine + Anteisopentadecanoyllipoteichoic acid (n=24), linked, unsubstituted <-> 24 UDP + Anteisopentadecanoyllipoteichoic acid (n=24), linked, N-acetyl-D-glucosamine  (cytosol)
   Genes: peg.709

508. stearoyl-UDP-glucosyltransferase (monoglucosyl) (rxn10282)
   UDP-glucose + 1,2-Diacyl-sn-glycerol dioctadecanoyl <-> UDP + Monoglucosyl-1,2 distearoylglycerol  (cytosol)
   Genes: peg.898

509. stearoyl-UDP-glucosyltransferase (diglucosyl) (rxn10273)
   UDP-glucose + Monoglucosyl-1,2 distearoylglycerol <-> UDP + Diglucosyl-1,2 distearoylglycerol  (cytosol)
   Genes: peg.898

510. stearoyl-lipoteichoic acid synthesis (n=24), linked, unsubstituted (rxn10291), EC 2.7.8.12
   24 CDPglycerol + Diglucosyl-1,2 distearoylglycerol <-> 24 CMP + Stearoyllipoteichoic acid (n=24), linked, unsubstituted  (cytosol)
   Genes: INITIALGAPFILLING

511. stearoyl-lipoteichoic acid synthesis (n=24), unlinked, D-alanine substituted (rxn10318)
   24 ATP + 24 D-Alanine + Stearoyllipoteichoic acid (n=24), linked, unsubstituted -> 24 PPi + 24 AMP + Stearoyllipoteichoic acid (n=24), linked, D-alanine substituted  (cytosol)
   Genes: peg.817

512. stearoyl-lipoteichoic acid synthesis (n=24), linked, glucose substituted (rxn10300), EC 2.4.1.52
   24 UDP-glucose + Stearoyllipoteichoic acid (n=24), linked, unsubstituted <-> 24 UDP + Stearoyllipoteichoic acid (n=24), linked, glucose substituted  (cytosol)
   Genes: (peg.520) or (peg.919)

513. stearoyl-lipoteichoic acid synthesis (n=24), linked, N-acetylglucosamine substituted (rxn10309), EC 2.7.8.-
   24 UDP-N-acetylglucosamine + Stearoyllipoteichoic acid (n=24), linked, unsubstituted <-> 24 UDP + Stearoyllipoteichoic acid (n=24), linked, N-acetyl-D-glucosamine  (cytosol)
   Genes: peg.709

514. 2-Oxo-4-methyl-3-carboxypentanoate decarboxylation (rxn01208)
   H+ + 2-isopropyl-3-oxosuccinate -> CO2 + 4MOP  (cytosol)
   Genes: none (spontaneous)

515. (S)-3-Hydroxyhexadecanoyl-CoA hydro-lyase (rxn03240), EC 4.2.1.17
   (S)-3-Hydroxyhexadecanoyl-CoA <-> H2O + (2E)-Hexadecenoyl-CoA  (cytosol)
   Genes: peg.208

516. acyl-CoA dehydrogenase (hexadecanoyl-CoA) (rxn05732), EC 1.3.99.3
   NADH + H+ + (2E)-Hexadecenoyl-CoA -> NAD + Palmitoyl-CoA  (cytosol)
   Genes: (peg.2203) or (peg.149)

517. 2'-Deoxyuridine 5'-diphosphate:oxidized-thioredoxin (rxn06075), EC 1.17.4.1
   UDP + trdrd -> H2O + dUDP + trdox  (cytosol)
   Genes: peg.692 and peg.693 and peg.692 and peg.692 and peg.693 and peg.694

518. salicylate,NADH:oxygen oxidoreductase (rxn04724), EC 1.14.13.1
   NADH + O2 + 2 H+ + 3-Methylsalicylate -> H2O + NAD + CO2 + 3-Methylcatechol  (cytosol)
   Genes: peg.2225

519. Acylamide aminohydrolase (rxn03869), EC 3.5.1.4
   H2O + Benzamide -> NH3 + Benzoate  (cytosol)
   Genes: peg.1958

520. ATP:cytidine 5'-phosphotransferase (rxn00365), EC 2.7.1.48
   ATP + Cytidine <-> ADP + CMP  (cytosol)
   Genes: peg.1561

521. potassium irreversible transport via proton symporter (rxn05595), EC 2.A.37.-.-
   H+ [extracellular] + K+ [extracellular] -> H+ [cytosol] + K+ [cytosol]
   Genes: peg.970

522. cobalt transport in/out via permease (no H+) (rxn10474)
   Co2+ [extracellular] -> Co2+ [cytosol]
   Genes: (peg.2268) or (peg.2298)

523. salicylate,NADH:oxygen oxidoreductase (1-hydroxylating, (rxn00589), EC 1.14.13.1
   NADH + O2 + 2 H+ + SALC -> H2O + NAD + CO2 + Catechol  (cytosol)
   Genes: peg.2225

524. Heme-ABC transport (rxn05148)
   H2O [cytosol] + ATP [cytosol] + Heme [extracellular] -> ADP [cytosol] + Phosphate [cytosol] + Heme [cytosol] + H+ [cytosol]
   Genes: (peg.2101 and peg.2102 and peg.921 and peg.2101) or (peg.2101 and peg.2102 and peg.2101 and peg.2102 and peg.2103 and peg.2101)

525. Heme D synthase (rxn10002)
   3 O2 + Heme <-> 2 H+ + Heme D  (cytosol)
   Genes: INITIALGAPFILLING

526. Dipeptide transport via ABC system (ala-asp) (rxn05533), EC 3.6.3.23, 3.A.1.5.-
   H2O [cytosol] + ATP [cytosol] + ala-L-asp-L [extracellular] -> ADP [cytosol] + Phosphate [cytosol] + H+ [cytosol] + ala-L-asp-L [cytosol]
   Genes: peg.183

527. Acetamide amidohydrolase (rxn00231), EC 3.5.1.4
   H2O + Acetamide -> NH3 + Acetate  (cytosol)
   Genes: peg.1958

528. isohexadecanoyl-lipoteichoic acid synthesis (n=24), linked, N-acetylglucosamine substituted (rxn10315), EC 2.7.8.-
   24 UDP-N-acetylglucosamine + Isohexadecanoyllipoteichoic acid (n=24), linked, unsubstituted <-> 24 UDP + Isohexadecanoyllipoteichoic acid (n=24), linked, N-acetyl-D-glucosamine  (cytosol)
   Genes: peg.709

529. dihydrolipoylprotein:NAD+ oxidoreductase (rxn06493), EC 1.8.1.4
   NADH + H+ + Lipoylprotein -> NAD + Dihydrolipolprotein  (cytosol)
   Genes: (peg.786 and peg.1487 and peg.1488 and peg.1487) or (peg.2663 and peg.1487 and peg.1488 and peg.1487)

530. FACOAL160(ISO) (rxn05250), EC 6.2.1.3
   ATP + CoA + H+ + fa6 -> PPi + AMP + fa6coa  (cytosol)
   Genes: (peg.210) or (peg.530)

531. D-alanine transport in via proton symport (rxn05494), EC 2.A.3.1.-
   H+ [extracellular] + D-Alanine [extracellular] <-> H+ [cytosol] + D-Alanine [cytosol]
   Genes: (peg.2362) or (peg.1640)

532. isopentadecanoyl-lipoteichoic acid synthesis (n=24), unlinked, D-alanine substituted (rxn10322)
   24 ATP + 24 D-Alanine + Isopentadecanoyllipoteichoic acid (n=24), linked, unsubstituted -> 24 PPi + 24 AMP + Isopentadecanoyllipoteichoic acid (n=24), linked, D-alanine substituted  (cytosol)
   Genes: peg.817

533. palmitoyl-lipoteichoic acid synthesis (n=24), unlinked, D-alanine substituted (rxn10316)
   24 ATP + 24 D-Alanine + Palmitoyllipoteichoic acid (n=24), linked, unsubstituted -> 24 PPi + 24 AMP + Palmitoyllipoteichoic acid (n=24), linked, D-alanine substituted  (cytosol)
   Genes: peg.817

534. isohexadecanoyl-lipoteichoic acid synthesis (n=24), unlinked, D-alanine substituted (rxn10324)
   24 ATP + 24 D-Alanine + Isohexadecanoyllipoteichoic acid (n=24), linked, unsubstituted -> 24 PPi + 24 AMP + Isohexadecanoyllipoteichoic acid (n=24), linked, D-alanine substituted  (cytosol)
   Genes: peg.817

535. anteisoheptadecanoyl-lipoteichoic acid synthesis (n=24), unlinked, D-alanine substituted (rxn10320)
   24 ATP + 24 D-Alanine + Anteisoheptadecanoyllipoteichoic acid (n=24), linked, unsubstituted -> 24 PPi + 24 AMP + Anteisoheptadecanoyllipoteichoic acid (n=24), linked, D-alanine substituted  (cytosol)
   Genes: peg.817

536. myristoyl-lipoteichoic acid synthesis (n=24), unlinked, D-alanine substituted (rxn10317)
   24 ATP + 24 D-Alanine + Myristoyllipoteichoic acid (n=24), linked, unsubstituted -> 24 PPi + 24 AMP + 2 H+ + Myristoyllipoteichoic acid (n=24), linked, D-alanine substituted  (cytosol)
   Genes: peg.817

537. isotetradecanoyl-lipoteichoic acid synthesis (n=24), unlinked, D-alanine substituted (rxn10321)
   24 ATP + 24 D-Alanine + Isotetradecanoyllipoteichoic acid (n=24), linked, unsubstituted -> 24 PPi + 24 AMP + Isotetradecanoyllipoteichoic acid (n=24), linked, D-alanine substituted  (cytosol)
   Genes: peg.817

538. anteisopentadecanoyl-lipoteichoic acid synthesis (n=24), unlinked, D-alanine substituted (rxn10323)
   24 ATP + H+ + 24 D-Alanine + Anteisopentadecanoyllipoteichoic acid (n=24), linked, unsubstituted -> 24 PPi + 24 AMP + Anteisopentadecanoyllipoteichoic acid (n=24), linked, D-alanine substituted  (cytosol)
   Genes: peg.817

539. D-AlanineD-Alanine ligase (ADP-forming) (rxn00851), EC 6.3.2.4
   ATP + 2 D-Alanine -> ADP + Phosphate + H+ + Ala-Ala  (cytosol)
   Genes: peg.2006

540. UDP-N-acetylmuramoyl-L-alanyl-D-glutamyl-meso-2,6- (rxn03164), EC 6.3.2.15
   ATP + Ala-Ala + UDP-N-acetylmuramoyl-L-alanyl-D-gamma-glutamyl-meso-2-6-diaminopimelate -> ADP + Phosphate + H+ + UDP-N-acetylmuramoyl-L-alanyl-D-glutamyl-6-carboxy-L-lysyl-D-alanyl- D-alanine  (cytosol)
   Genes: peg.2005

541. palmitoyl-lipoteichoic acid synthesis (n=24), linked, glucose substituted (rxn10298), EC 2.4.1.52
   24 UDP-glucose + Palmitoyllipoteichoic acid (n=24), linked, unsubstituted <-> 24 UDP + Palmitoyllipoteichoic acid (n=24), linked, glucose substituted  (cytosol)
   Genes: (peg.520) or (peg.919)

542. Maltose-ABC transport (rxn05170), EC 3.6.3.18, 3.6.3.19, 3.A.1.1.-
   H2O [cytosol] + ATP [cytosol] + Maltose [extracellular] -> ADP [cytosol] + Phosphate [cytosol] + H+ [cytosol] + Maltose [cytosol]
   Genes: peg.189

543. rxn04456, EC 4.1.1.-
   H+ + 5-Hydroxy-2-oxo-4-ureido-2,5-dihydro-1H-imidazole-5-carboxylate -> CO2 + Allantoin  (cytosol)
   Genes: UNIVERSAL

544. Ribonucleotide reductase: UTP (rxn05236), EC 1.17.4.2
   UTP + trdrd -> H2O + dUTP + trdox  (cytosol)
   Genes: peg.2537

545. Thiamin-ABC transport (rxn05177), EC 7.6.2.p
   H2O [cytosol] + ATP [cytosol] + Thiamin [extracellular] -> ADP [cytosol] + Phosphate [cytosol] + H+ [cytosol] + Thiamin [cytosol]
   Genes: peg.958 and peg.958 and peg.959

546. 2',3'-Cyclic AMP 3'-nucleotidohydrolase (rxn02521), EC 3.1.4.16
   H2O + 2',3'-Cyclic AMP -> 3'-AMP  (cytosol)
   Genes: (peg.905) or (peg.119)

547. Choline-ABC transport (rxn05159)
   H2O [cytosol] + ATP [cytosol] + Choline [extracellular] -> ADP [cytosol] + Phosphate [cytosol] + H+ [cytosol] + Choline [cytosol]
   Genes: peg.2369 and peg.2370 and peg.2371 and peg.2372 and peg.2369 and peg.2370 and peg.2371 and peg.2369 and peg.2369 and peg.2370

548. (S)-3-Hydroxydodecanoyl-CoA hydro-lyase (rxn02911), EC 4.2.1.17
   (S)-3-Hydroxydodecanoyl-CoA <-> H2O + (2E)-Dodecenoyl-CoA  (cytosol)
   Genes: peg.208

549. acyl-CoA dehydrogenase (dodecanoyl-CoA) (rxn10013), EC 1.3.99.3
   NADH + H+ + (2E)-Dodecenoyl-CoA -> NAD + Lauroyl-CoA  (cytosol)
   Genes: (peg.2203) or (peg.149)

550. Cobalamin uptake in via ABC transport (rxn05515), EC 3.6.3.33
   H2O [cytosol] + ATP [cytosol] + Vitamin B12r [extracellular] -> ADP [cytosol] + Phosphate [cytosol] + H+ [cytosol] + Vitamin B12r [cytosol]
   Genes: peg.573

551. (S)-Hydroxyoctanoyl-CoA hydro-lyase (rxn03247), EC 4.2.1.17
   (S)-Hydroxyoctanoyl-CoA <-> H2O + (2E)-Octenoyl-CoA  (cytosol)
   Genes: peg.208

552. acyl-CoA dehydrogenase (octanoyl-CoA) (rxn10011), EC 1.3.99.3
   NADH + H+ + (2E)-Octenoyl-CoA -> NAD + Octanoyl-CoA  (cytosol)
   Genes: (peg.2203) or (peg.149)

553. (S)-Dihydroorotate:oxygen oxidoreductase (rxn01360), EC 1.3.3.1
   O2 + S-Dihydroorotate -> H2O2 + Orotate  (cytosol)
   Genes: peg.2509

554. Orotidine-5'-phosphate:pyrophosphate phosphoribosyltransferase (rxn01362), EC 2.4.2.10
   PRPP + Orotate -> PPi + Orotidylic acid  (cytosol)
   Genes: peg.1088

555. Orotidine-5'-phosphate carboxy-lyase (rxn00710), EC 4.1.1.23
   H+ + Orotidylic acid -> CO2 + UMP  (cytosol)
   Genes: peg.1087

556. (S)-3-Hydroxytetradecanoyl-CoA:NAD+ oxidoreductase (rxn06777), EC 1.1.1.35
   NAD + (S)-3-Hydroxytetradecanoyl-CoA <-> NADH + H+ + 3-Oxotetradecanoyl-CoA  (cytosol)
   Genes: (peg.2269) or (peg.208)

557. Dipeptide transport via ABC system (ala-thr) (rxn05545), EC 3.A.1.5.-
   H2O [cytosol] + ATP [cytosol] + ala-L-Thr-L [extracellular] -> ADP [cytosol] + Phosphate [cytosol] + H+ [cytosol] + ala-L-Thr-L [cytosol]
   Genes: peg.183

558. D-Methionine-ABC transport (rxn05183), EC 7.4.2.j
   H2O [cytosol] + ATP [cytosol] + D-Methionine [extracellular] -> ADP [cytosol] + Phosphate [cytosol] + H+ [cytosol] + D-Methionine [cytosol]
   Genes: (peg.416 and peg.417 and peg.418 and peg.790 and peg.790 and peg.791) or (peg.790 and peg.791 and peg.792 and peg.790 and peg.790 and peg.791) or (peg.416 and peg.417 and peg.418 and peg.416 and peg.790 and peg.791) or (peg.790 and peg.791 and peg.792 and peg.416 and peg.790 and peg.791) or (peg.416 and peg.417 and peg.418 and peg.2378 and peg.790 and peg.791) or (peg.790 and peg.791 and peg.792 and peg.2378 and peg.790 and peg.791) or (peg.416 and peg.417 and peg.418 and peg.790 and peg.416 and peg.417) or (peg.790 and peg.791 and peg.792 and peg.790 and peg.416 and peg.417) or (peg.416 and peg.417 and peg.418 and peg.416 and peg.416 and peg.417) or (peg.790 and peg.791 and peg.792 and peg.416 and peg.416 and peg.417) or (peg.416 and peg.417 and peg.418 and peg.2378 and peg.416 and peg.417) or (peg.790 and peg.791 and peg.792 and peg.2378 and peg.416 and peg.417)

559. Copper export via ATPase (rxn05528), EC 3.6.3.-, 3.6.3.4, 3.A.3.-.-
   H2O [cytosol] + ATP [cytosol] + Cu2+ [cytosol] -> ADP [cytosol] + Phosphate [cytosol] + Cu2+ [extracellular] + H+ [cytosol]
   Genes: peg.2478

560. Dipeptide transport via ABC system (gly-pro-L) (rxn05538), EC 3.A.1.5.-
   H2O [cytosol] + ATP [cytosol] + gly-pro-L [extracellular] -> ADP [cytosol] + Phosphate [cytosol] + H+ [cytosol] + gly-pro-L [cytosol]
   Genes: peg.183

561. isohexadecanoyl-lipoteichoic acid synthesis (n=24), linked, glucose substituted (rxn10306), EC 2.4.1.52
   24 UDP-glucose + Isohexadecanoyllipoteichoic acid (n=24), linked, unsubstituted <-> 24 UDP + Isohexadecanoyllipoteichoic acid (n=24), linked, glucose substituted  (cytosol)
   Genes: (peg.520) or (peg.919)

562. Nicotinate D-ribonucleotide phosphohydrolase (rxn02400), EC 3.1.3.5
   H2O + Nicotinate ribonucleotide -> Phosphate + H+ + Nicotinate D-ribonucleoside  (cytosol)
   Genes: (peg.23) or (peg.806)

563. anteisoheptadecanoyl-UDP-glucosyltransferase (monoglucosyl) (rxn10284)
   UDP-glucose + 1,2-Dianteisoheptadecanoyl-sn-glycerol <-> UDP + Monoglucosyl-1,2 dianteisoheptadecanoylglycerol  (cytosol)
   Genes: peg.898

564. anteisoheptadecanoyl-UDP-glucosyltransferase (diglucosyl) (rxn10275)
   UDP-glucose + Monoglucosyl-1,2 dianteisoheptadecanoylglycerol <-> UDP + Diglucosyl-1,2 dianteisoheptadecanoylglycerol  (cytosol)
   Genes: peg.898

565. anteisoheptadecanoyl-lipoteichoic acid synthesis (n=24), linked, unsubstituted (rxn10293), EC 2.7.8.12
   24 CDPglycerol + Diglucosyl-1,2 dianteisoheptadecanoylglycerol <-> 24 CMP + Anteisoheptadecanoyllipoteichoic acid (n=24), linked, unsubstituted  (cytosol)
   Genes: INITIALGAPFILLING

566. anteisoheptadecanoyl-lipoteichoic acid synthesis (n=24), linked, glucose substituted (rxn10302), EC 2.4.1.52
   24 UDP-glucose + Anteisoheptadecanoyllipoteichoic acid (n=24), linked, unsubstituted <-> 24 UDP + Anteisoheptadecanoyllipoteichoic acid (n=24), linked, glucose substituted  (cytosol)
   Genes: (peg.520) or (peg.919)

567. anteisoheptadecanoyl-lipoteichoic acid synthesis (n=24), linked, N-acetylglucosamine substituted (rxn10311), EC 2.7.8.-
   24 UDP-N-acetylglucosamine + Anteisoheptadecanoyllipoteichoic acid (n=24), linked, unsubstituted <-> 24 UDP + Anteisoheptadecanoyllipoteichoic acid (n=24), linked, N-acetyl-D-glucosamine  (cytosol)
   Genes: peg.709

568. Pyrophosphate phosphohydrolase (rxn00001), EC 3.6.1.1
   H2O + PPi -> 2 Phosphate + 2 H+  (cytosol)
   Genes: peg.1860

569. isopentadecanoyl-lipoteichoic acid synthesis (n=24), linked, N-acetylglucosamine substituted (rxn10313), EC 2.7.8.-
   24 UDP-N-acetylglucosamine + Isopentadecanoyllipoteichoic acid (n=24), linked, unsubstituted <-> 24 UDP + Isopentadecanoyllipoteichoic acid (n=24), linked, N-acetyl-D-glucosamine  (cytosol)
   Genes: peg.709

570. PIt6 (rxn05312), EC 2.A.20.-.-
   Phosphate [cytosol] + H+ [cytosol] -> Phosphate [extracellular] + H+ [extracellular]
   Genes: peg.626

571. isotetradecanoyl-lipoteichoic acid synthesis (n=24), linked, glucose substituted (rxn10303), EC 2.4.1.52
   24 UDP-glucose + Isotetradecanoyllipoteichoic acid (n=24), linked, unsubstituted <-> 24 UDP + Isotetradecanoyllipoteichoic acid (n=24), linked, glucose substituted  (cytosol)
   Genes: (peg.520) or (peg.919)

572. O-Succinylbenzoyl-CoA 1,4-dihydroxy-2-naphthoate-lyase (rxn02898), EC 4.1.3.36
   Succinylbenzoyl-CoA -> CoA + 1-4-Dihydroxy-2-naphthoate  (cytosol)
   Genes: peg.929

573. rxn05116
   H+ + 2-Amino-3-oxo-4-phosphonooxybutyrate -> CO2 + 3-Amino-2-oxopropyl phosphate  (cytosol)
   Genes: none (spontaneous)

574. salicylate,NADH:oxygen oxidoreductase (rxn04748), EC 1.14.13.1
   NADH + O2 + 2 H+ + m-Cresotic acid -> H2O + NAD + CO2 + 4-Methylcatechol  (cytosol)
   Genes: peg.2225

575. Dipeptide transport via ABC system (ala-gln) (rxn05540), EC 3.6.3.23, 3.A.1.5.-
   H2O [cytosol] + ATP [cytosol] + Ala-Gln [extracellular] -> ADP [cytosol] + Phosphate [cytosol] + H+ [cytosol] + Ala-Gln [cytosol]
   Genes: peg.183

576. D-gluconate transport via proton symport (rxn05571)
   H+ [extracellular] + GLCN [extracellular] <-> H+ [cytosol] + GLCN [cytosol]
   Genes: peg.2423

577. riboflavin transport in/out via proton symport (rxn05645)
   H+ [extracellular] + Riboflavin [extracellular] <-> H+ [cytosol] + Riboflavin [cytosol]
   Genes: peg.1373

578. AMID5 (rxn03839), EC 3.5.1.4
   H2O + Acrylamide -> NH3 + Acrylate  (cytosol)
   Genes: peg.1958

579. Indol-3-yl-pyruvate carboxy-lyase (rxn01450), EC 4.1.1.43
   H+ + Indolepyruvate -> CO2 + Indoleacetaldehyde  (cytosol)
   Genes: peg.162

580. Branched chain amino acid:H+ symporter (Leucine) (rxn05243)
   H+ [extracellular] + L-Leucine [extracellular] <-> H+ [cytosol] + L-Leucine [cytosol]
   Genes: (peg.160) or (peg.1297) or (peg.283)

581. Adenosine 3',5'-bisphosphate 3'(2')-phosphohydrolase (rxn00137), EC 3.1.3.7
   H2O + Adenosine 3-5-bisphosphate -> Phosphate + AMP + H+  (cytosol)
   Genes: AUTOCOMPLETION

582. UDP-N-acetyl-D-glucosamine 4-epimerase (rxn00295), EC 5.1.3.7
   UDP-N-acetylglucosamine <-> UDP-N-acetyl-D-galactosamine  (cytosol)
   Genes: AUTOCOMPLETION

583. L-Aspartate:ammonia ligase (AMP-forming) (rxn00340), EC 6.3.1.1, 6.3.5.4
   ATP + NH3 + L-Aspartate -> PPi + AMP + L-Asparagine  (cytosol)
   Genes: AUTOCOMPLETION

584. Agmatine amidinohydrolase (rxn00858), EC 3.5.3.11
   H2O + Agmatine <-> Urea + Putrescine  (cytosol)
   Genes: AUTOCOMPLETION

585. chorismate pyruvate-lyase (4-hydroxybenzoate-forming) (rxn00966), EC 4.1.3.40
   Chorismate -> Pyruvate + 4-Hydroxybenzoate  (cytosol)
   Genes: AUTOCOMPLETION

586. glycolaldehyde:NAD+ oxidoreductase (rxn00979), EC 1.2.1.21
   H2O + NAD + Glycolaldehyde <-> NADH + 2 H+ + Glycolate  (cytosol)
   Genes: AUTOCOMPLETION

587. L-Histidinol-phosphate phosphohydrolase (rxn02160), EC 3.1.3.15
   H2O + L-histidinol-phosphate -> Phosphate + H+ + L-Histidinol  (cytosol)
   Genes: AUTOCOMPLETION

588. 2-Octaprenyl-3-methyl-6-methoxy-1,4-benzoquinone ,NADPH2:oxygen (rxn04139), EC 1.14.13.-
   NADPH + O2 + 2-Octaprenyl-3-methyl-6-methoxy-1,4-benzoquinone -> H2O + NADP + 2-Octaprenyl-3-methyl-5-hydroxy-6-methoxy-1,4-benzoquinone  (cytosol)
   Genes: AUTOCOMPLETION

589. Spermidine-ABC transport (rxn05175), EC 3.6.3.31
   H2O [cytosol] + ATP [cytosol] + Spermidine [extracellular] -> ADP [cytosol] + Phosphate [cytosol] + H+ [cytosol] + Spermidine [cytosol]
   Genes: AUTOCOMPLETION

590. ethanolamine transport in/out via proton symport (rxn05551), EC 2.A.3.5.-
   H+ [extracellular] + Aminoethanol [extracellular] -> H+ [cytosol] + Aminoethanol [cytosol]
   Genes: AUTOCOMPLETION

591. NMN permease (rxn10181)
   Nicotinamide ribonucleotide [extracellular] <-> Nicotinamide ribonucleotide [cytosol]
   Genes: AUTOCOMPLETION

592. ATP:nicotinamide-nucleotide adenylyltransferase (rxn00105), EC 2.7.7.18
   ATP + Nicotinamide ribonucleotide <-> NAD + PPi  (cytosol)
   Genes: peg.1545

593. Nicotinamide ribonucleotide phosphohydrolase (rxn01670), EC 3.1.3.5
   H2O + Nicotinamide ribonucleotide -> Phosphate + H+ + N-Ribosylnicotinamide  (cytosol)
   Genes: (peg.23) or (peg.806)

594. calcium transport via ABC system (rxn10447), EC 3.6.3.-
   H2O [cytosol] + ATP [cytosol] + Ca2+ [extracellular] -> ADP [cytosol] + Phosphate [cytosol] + Ca2+ [cytosol] + H+ [cytosol]
   Genes: AUTOCOMPLETION

595. Pyridoxal transport (rxn12666)
   Pyridoxal [extracellular] <-> Pyridoxal [cytosol]
   Genes: AUTOCOMPLETION

596. ATP:pyridoxal 5'-phosphotransferase (rxn00124), EC 2.7.1.35
   ATP + Pyridoxal <-> ADP + Pyridoxal phosphate  (cytosol)
   Genes: AUTOCOMPLETION

597. D-ribose transport out via ABC system (rxn05644), EC 3.A.1.2.-
   H2O [cytosol] + ATP [cytosol] + D-Ribose [cytosol] -> ADP [cytosol] + Phosphate [cytosol] + H+ [cytosol] + D-Ribose [extracellular]
   Genes: peg.245

598. D-Ribose ABC transport (rxn05160), EC 3.6.3.17
   H2O [cytosol] + ATP [cytosol] + D-Ribose [extracellular] -> ADP [cytosol] + Phosphate [cytosol] + H+ [cytosol] + D-Ribose [cytosol]
   Genes: peg.245